Lactobacillus sp. wkB8 (Tjmoutinho/Lactobacillus): Purine metabolism
Organism: Lactobacillus sp. wkB8
33 reactions and 20 genes.
The model file names no subsystems; reactions are grouped by the subsystem or pathway that their identifiers have in BiGG, VMH, KEGG or MetaCyc, so a group may be only a fragment of its pathway.

reaction | equation | compartment | EC | gene rule | PMID
ATP phosphohydrolase (protein-secreting) | H2O + ATP => ADP + Phosphate + H+ | cytosol | 3.6.1.15, 3.6.1.3, 3.6.1.5 | 1545702_._3_._peg_._239 | -
guanosine-3',5'-bis(diphosphate) 3'-diphosphohydrolase | H2O + Guanosine 3',5'-bis(diphosphate) => PPi + GDP | cytosol | 3.1.7.2 | 1545702_._3_._peg_._957 | -
ATP:AMP phosphotransferase | ATP + AMP + H+ <=> 2 ADP | cytosol | 2.7.4.3 | 1545702_._3_._peg_._1323 | -
ATP:deoxyguanosine 5'-phosphotransferase | ATP + Deoxyguanosine <=> ADP + H+ + dGMP | cytosol | 2.7.1.113 | ((1545702_._3_._peg_._1753 or 1545702_._3_._peg_._1754) and (1545702_._3_._peg_._1753 or 1545702_._3_._peg_._1754)) or (1545702_._3_._peg_._1753 or 1545702_._3_._peg_._1754) | -
ATP:(d)GMP phosphotransferase | ATP + H+ + dGMP <=> ADP + dGDP | cytosol | 2.7.4.12, 2.7.4.8 | 1545702_._3_._peg_._1101 or 1545702_._3_._peg_._1101 | -
Adenosine ribohydrolase | H2O + Adenosine <=> D-Ribose + Adenine | cytosol | 3.2.2.1, 3.2.2.7, 3.2.2.8 | 1545702_._3_._peg_._1463 | -
Xanthosine ribohydrolase | H2O + Xanthosine <=> D-Ribose + XAN | cytosol | 3.2.2.1, 3.2.2.8 | 1545702_._3_._peg_._1463 | -
Inosine ribohydrolase | H2O + Inosine <=> D-Ribose + HYXN | cytosol | 3.2.2.1, 3.2.2.2, 3.2.2.8 | 1545702_._3_._peg_._1463 | -
Guanosine ribohydrolase | H2O + Guanosine <=> D-Ribose + Guanine | cytosol | 3.2.2.1, 3.2.2.8 | 1545702_._3_._peg_._1463 | -
GMP:diphosphate 5-phospho-alpha-D-ribosyltransferase | PRPP + Guanine => PPi + H+ + GMP | cytosol | 2.4.2.22, 2.4.2.7, 2.4.2.8 | 1545702_._3_._peg_._479 | -
inosine-5'-phosphate:NADP+ oxidoreductase (aminating) | NADPH + 2 H+ + GMP => NADP + NH3 + IMP | cytosol | 1.6.6.8, 1.7.1.7 | 1545702_._3_._peg_._1692 | -
IMP:L-aspartate ligase (GDP-forming) | GTP + L-Aspartate + IMP => Phosphate + GDP + 2 H+ + Adenylosuccinate | cytosol | 6.3.4.4 | 1545702_._3_._peg_._1691 | -
N6-(1,2-dicarboxyethyl)AMP AMP-lyase (fumarate-forming) | Adenylosuccinate <=> AMP + Fumarate | cytosol | 4.3.2.2 | 1545702_._3_._peg_._1690 or 1545702_._3_._peg_._1690 | -
1-(5'-Phosphoribosyl)-5-amino-4-(N-succinocarboxamide)-imidazole AMP-lyase | SAICAR <=> H+ + Fumarate + AICAR | cytosol | 4.3.2.2 | 1545702_._3_._peg_._1690 or 1545702_._3_._peg_._1690 | -
IMP:NAD+ oxidoreductase | H2O + NAD + IMP <=> NADH + H+ + XMP | cytosol | 1.1.1.205 | 1545702_._3_._peg_._670 | -
Xanthosine-5'-phosphate:ammonia ligase (AMP-forming) | ATP + NH3 + XMP => PPi + AMP + 3 H+ + GMP | cytosol | 6.3.4.1, 6.3.5.2 | - | -
ATP:GMP phosphotransferase | ATP + H+ + GMP <=> ADP + GDP | cytosol | 2.7.4.8 | 1545702_._3_._peg_._1101 or 1545702_._3_._peg_._1101 | -
Guanine aminohydrolase | H2O + H+ + Guanine => NH3 + XAN | cytosol | 3.5.4.3 | 1545702_._3_._peg_._1520 | -
XMP:pyrophosphate phosphoribosyltransferase | PRPP + XAN => PPi + H+ + XMP | cytosol | 2.4.2.22, 2.4.2.8 | 1545702_._3_._peg_._479 or 1545702_._3_._peg_._1394 | -
IMP:diphosphate phospho-D-ribosyltransferase | PRPP + HYXN => PPi + H+ + IMP | cytosol | 2.4.2.8 | 1545702_._3_._peg_._479 | -
AMP:diphosphate phospho-D-ribosyltransferase | PRPP + Adenine => PPi + AMP + H+ | cytosol | 2.4.2.7, 2.4.2.8 | 1545702_._3_._peg_._1016 | -
ADPribose ribophosphohydrolase | H2O + ADPribose => AMP + 2 H+ + ribose-5-phosphate | cytosol | 3.6.1.-, 3.6.1.13, 3.6.1.21 | 1545702_._3_._peg_._801 | -
ATP:deoxyadenosine 5'-phosphotransferase | ATP + Deoxyadenosine <=> ADP + H+ + dAMP | cytosol | 2.7.1.76 | (1545702_._3_._peg_._1753 or 1545702_._3_._peg_._1754) and (1545702_._3_._peg_._1753 or 1545702_._3_._peg_._1754) | -
ATP:dAMP phosphotransferase | ATP + H+ + dAMP <=> ADP + dADP | cytosol | 2.7.4.11, 2.7.4.3 | 1545702_._3_._peg_._1323 | -
ATP:GTP 3'-diphosphotransferase | ATP + GTP <=> AMP + 2 H+ + Guanosine 5'-triphosphate,3'-diphosphate | cytosol | 2.7.6.5 | 1545702_._3_._peg_._957 or 1545702_._3_._peg_._591 | -
2',3'-Cyclic AMP 3'-nucleotidohydrolase | H2O + 2',3'-Cyclic AMP => H+ + 3'-AMP | cytosol | 3.1.4.16 | 1545702_._3_._peg_._842 | -
2',3'-Cyclic GMP 3'-nucleotidohydrolase | H2O + 2',3'-Cyclic GMP => H+ + Gp | cytosol | 3.1.4.16 | 1545702_._3_._peg_._842 | -
ATP:adenosine 5'-phosphotransferase | ATP + Adenosine <=> ADP + AMP + H+ | cytosol | 2.7.1.20, 2.7.1.74 | 1545702_._3_._peg_._1169 | -
5-Hydroxyisourate amidohydrolase | H2O + 5-Hydroxyisourate => H+ + 5-Hydroxy-2-oxo-4-ureido-2,5-dihydro-1H-imidazole-5-carboxylate | cytosol | 3.5.2.17 | 1545702_._3_._peg_._1125 | -
rxn04457 | 5-Hydroxy-2-oxo-4-ureido-2,5-dihydro-1H-imidazole-5-carboxylate => CO2 + (R)-Allantoin | cytosol | - | - | -
Deoxyadenosine aminohydrolase | H2O + H+ + Deoxyadenosine => NH3 + Deoxyinosine | cytosol | 3.5.4.4 | 1545702_._3_._peg_._1520 | -
Adenosine aminohydrolase | H2O + H+ + Adenosine => NH3 + Inosine | cytosol | 3.5.4.4 | 1545702_._3_._peg_._1520 | -
2'-Deoxyadenosine 5'-triphosphate:oxydized-thioredoxin 2'-oxidoreductase | ATP + trdrd => H2O + dATP + trdox | cytosol | 1.17.4.2 | - | -

Genes: 1545702_._3_._peg_._479, 1545702_._3_._peg_._239, 1545702_._3_._peg_._1690, 1545702_._3_._peg_._957, 1545702_._3_._peg_._1692, 1545702_._3_._peg_._1323, 1545702_._3_._peg_._1753, 1545702_._3_._peg_._1754, 1545702_._3_._peg_._1463, 1545702_._3_._peg_._1016, 1545702_._3_._peg_._1691, 1545702_._3_._peg_._1101, 1545702_._3_._peg_._1394, 1545702_._3_._peg_._801, 1545702_._3_._peg_._591, 1545702_._3_._peg_._842, 1545702_._3_._peg_._670, 1545702_._3_._peg_._1169, 1545702_._3_._peg_._1125, 1545702_._3_._peg_._1520